bin_155 (David-Lee86/min-com-choc): protein NEDDylation
Organism: an organism or community that the file does not name
3 reactions and 6 genes.

1. RXN-18741
   an [E1 NEDD8-activating enzyme]-S-[NEDD8 protein]-yl-L-cysteine + an [E2 NEDD8-conjugating enzyme]-L-cysteine → an [E1 NEDD8-activating enzyme]-L-cysteine + an [E2 NEDD8-conjugating enzyme]-S-[NEDD8-protein]-yl-L-cysteine  (cytosol)

2. NEDD8 activating enzyme (RXN-18742)
   an [E1 NEDD8-activating enzyme]-L-cysteine + a [NEDD8] C-terminal glycine + ATP → an [E1 NEDD8-activating enzyme]-S-[NEDD8 protein]-yl-L-cysteine + AMP + diphosphate  (cytosol)
   Genes: (bin_155_contig404_3885_4226_+) or (bin_155_contig404_2941_3234_+) or (bin_155_contig404_3321_3467_+) or (bin_155_contig219_3450_4088_+) or (bin_155_contig219_2948_3154_+) or (bin_155_contig404_3509_3898_+)

3. RXN-18740
   an [E2 NEDD8-conjugating enzyme]-S-[NEDD8-protein]-yl-L-cysteine + a [cullin]-L-lysine → an [E2 NEDD8-conjugating enzyme]-L-cysteine + a [cullin]-N6-[NEDD8-protein]-yl-L-lysine + H+  (cytosol)

Genes: bin_155_contig404_3885_4226_+, bin_155_contig404_2941_3234_+, bin_155_contig404_3321_3467_+, bin_155_contig219_3450_4088_+, bin_155_contig219_2948_3154_+, bin_155_contig404_3509_3898_+